One subsystem of L_lactis_NZ9000 (DriesClose/Validation-PaRMMoSaHN), a genome-scale metabolic model of an organism or community that the file does not name: 4 reactions and 4 genes.

1. O3-acetyl-L-serine:hydrogen-sulfide 2-amino-2-carboxyethyltransferase, EC 2.5.1.47
   O-Acetyl-L-serine + H2S -> Acetate + L-Cysteine  (cytosol)
   Genes: KDHFCO_02640 or KDHFCO_09210

2. 3-Phospho-D-glycerate:NAD+ 2-oxidoreductase, EC 1.1.1.95
   3-Phosphoglycerate + NAD <-> H+ + NADH + 3-Phosphonooxypyruvate  (cytosol)
   Genes: KDHFCO_03010

3. 3-Phosphoserine:2-oxoglutarate aminotransferase, EC 2.6.1.52
   2-Oxoglutarate + phosphoserine <-> L-Glutamate + 3-Phosphonooxypyruvate  (cytosol)
   Genes: KDHFCO_03005

4. O-Phospho-4-hydroxy-L-threonine:2-oxoglutarate aminotransferase, EC 2.6.1.52
   2-Oxoglutarate + 4-(Phosphonooxy)-threonine <-> L-Glutamate + 2-Oxo-3-hydroxy-4-phosphobutanoate  (cytosol)
   Genes: KDHFCO_03005

Genes: KDHFCO_02640, KDHFCO_09210, KDHFCO_03010, KDHFCO_03005

Subsystem: L-cysteine biosynthesis IX (Trichomonas vaginalis)